Lyngbya_aestuarii_BL_J01_net_KBase_model (jackmeersman/ComputationalBiologyResearch): Porphyrin and chlorophyll metabolism
Organism: Lyngbya aestuarii
54 reactions and 50 genes.
The model file names no subsystems; reactions are grouped by the subsystem or pathway that their identifiers have in BiGG, VMH, KEGG or MetaCyc, so a group may be only a fragment of its pathway.

1. Uroporphyrinogen I carboxy-lyase, EC 4.1.1.37
   4 H+ + UroporphyrinogenI <-> 4 CO2 + CoproporphyrinogenI  (cytosol_0)
   Genes: kb|g.210635.CDS.2924

2. chlorophyllide-a:NADP+ oxidoreductase, EC 1.3.1.75
   NADPH + H+ + Divinyl chlorophyllide a <-> NADP + Chlorophyllide  (cytosol_0)
   Genes: kb|g.210635.CDS.2876

3. ATP dependent ferredoxin protochlorophyllide a 7 8 oxidoreductase, EC 1.18.-.-, 1.3.7.7
   H2O + ATP + H+ + Protochlorophyllide <-> ADP + Phosphate + Chlorophyllide  (cytosol_0)
   Genes: ((kb|g.210635.CDS.3161)) or ((kb|g.210635.CDS.4415)) or ((kb|g.210635.CDS.3247 or kb|g.210635.CDS.3925))

4. chlorophyllide-a:phytyl-diphosphate phytyltransferase, EC 2.5.1.62
   H+ + Chlorophyllide + Phytyl diphosphate <-> PPi + Chlorophyll a  (cytosol_0)
   Genes: kb|g.210635.CDS.5210

5. Chlorophyllide-a:NADP+ 7,8-oxidoreductase, EC 1.3.1.33
   NADP + Chlorophyllide <-> NADPH + H+ + Protochlorophyllide  (cytosol_0)
   Genes: kb|g.210635.CDS.4912

6. chlorophyllide-a:NADP+ oxidoreductase, EC 1.3.1.75
   NADPH + H+ + Divinylprotochlorophyllide <-> NADP + Protochlorophyllide  (cytosol_0)
   Genes: kb|g.210635.CDS.2876

7. S-Adenosyl-L-methionine:precorrin-4 C20-methyltransferase, EC 2.1.1.130
   S-Adenosyl-L-methionine + Precorrin 2 <-> S-Adenosyl-homocysteine + H+ + Precorrin 3A  (cytosol_0)
   Genes: kb|g.210635.CDS.2709

8. cobalt-precorrin-4 methyltransferase, EC 2.1.1.133
   S-Adenosyl-L-methionine + Cobalt-precorrin 4 <-> S-Adenosyl-homocysteine + H+ + Cobalt-precorrin 5  (cytosol_0)
   Genes: kb|g.210635.CDS.1973

9. S Adenosyl L methionine 1 precorrin 6Y C5 15 methyltransferase C 12 decarboxylating, EC 2.1.1.132
   2 S-Adenosyl-L-methionine + Precorrin 6B <-> CO2 + 2 S-Adenosyl-homocysteine + 2 H+ + Precorrin 8  (cytosol_0)
   Genes: ((kb|g.210635.CDS.5661 or kb|g.210635.CDS.867 or kb|g.210635.CDS.4458)) or ((kb|g.210635.CDS.867 or kb|g.210635.CDS.5661))

10. S-adenosyl-L-methionine:precorrin-4 C11 methyltransferase, EC 2.1.1.133
   S-Adenosyl-L-methionine + Precorrin 4 <-> S-Adenosyl-homocysteine + H+ + Precorrin 5  (cytosol_0)
   Genes: kb|g.210635.CDS.1973

11. S adenosyl L methionine cobalt precorrin 5B C1 methyltransferase, EC 2.1.1.195
   S-Adenosyl-L-methionine + Cobalt-precorrin 5B <-> S-Adenosyl-homocysteine + H+ + Cobalt-precorrin 6  (cytosol_0)
   Genes: kb|g.210635.CDS.3370

12. S-Adenosyl-L-methionine:precorrin-3B C17-methyltransferase, EC 2.1.1.131
   S-Adenosyl-L-methionine + Precorrin 3B <-> S-Adenosyl-homocysteine + 2 H+ + Precorrin 4  (cytosol_0)
   Genes: kb|g.210635.CDS.1729

13. precorrin-3B C17-methyltransferase, EC 2.1.1.131
   S-Adenosyl-L-methionine + Cobalt-precorrin 3 <-> S-Adenosyl-homocysteine + Cobalt-precorrin 4  (cytosol_0)
   Genes: kb|g.210635.CDS.1729

14. S adenosyl L methionine precorrin 7 C15 methyltransferase C 12 decarboxylating, EC 2.1.1.196
   S-Adenosyl-L-methionine + Cobalt-precorrin 7 <-> CO2 + S-Adenosyl-homocysteine + Cobalt-precorrin 8  (cytosol_0)
   Genes: kb|g.210635.CDS.4458 or kb|g.210635.CDS.867 or kb|g.210635.CDS.5661

15. rxn07588, EC 2.1.1.-, 2.1.1.132
   S-Adenosyl-L-methionine + Cobalt-precorrin 6B <-> S-Adenosyl-homocysteine + H+ + Cobalt-precorrin 7  (cytosol_0)
   Genes: kb|g.210635.CDS.867 or kb|g.210635.CDS.5661

16. S adenosyl L methionine magnesium protoporphyrin IX O methyltransferase, EC 2.1.1.11
   S-Adenosyl-L-methionine + Mg-protoporphyrin IX <-> S-Adenosyl-homocysteine + Mg-Protoporphyrin IX 13-monomethyl ester  (cytosol_0)
   Genes: kb|g.210635.CDS.717

17. magnesium protoporphyrin IX 13 monomethyl ester NADPH oxygen oxidoreductase hydroxylating, EC 1.14.13.81
   NADPH + O2 + H+ + Mg-Protoporphyrin IX 13-monomethyl ester <-> H2O + NADP + 13(1)-Hydroxy-Mg-protoporphyrin IX 13-monomethyl ester  (cytosol_0)
   Genes: kb|g.210635.CDS.3237

18. magnesium protoporphyrin IX 13 monomethyl ester NADPH oxygen oxidoreductase hydroxylating, EC 1.14.13.81
   NADPH + O2 + H+ + 13(1)-Hydroxy-Mg-protoporphyrin IX 13-monomethyl ester <-> 2 H2O + NADP + 13(1)-Oxo-Mg-protoporphyrin IX 13-monomethyl ester  (cytosol_0)
   Genes: kb|g.210635.CDS.3237

19. magnesium protoporphyrin IX 13 monomethyl ester NADPH oxygen oxidoreductase hydroxylating, EC 1.14.13.81
   NADPH + O2 + 13(1)-Oxo-Mg-protoporphyrin IX 13-monomethyl ester <-> 2 H2O + NADP + Divinylprotochlorophyllide  (cytosol_0)
   Genes: kb|g.210635.CDS.3237

20. chlorophyllide-a:NADP+ 7,8-oxidoreductase, EC 1.3.1.33
   NADP + Divinyl chlorophyllide a <-> NADPH + H+ + Divinylprotochlorophyllide  (cytosol_0)
   Genes: kb|g.210635.CDS.4912

21. precorrin-8X methylmutase, EC 5.4.1.2, 5.4.99.60
   2 H+ + Cobalt-precorrin 8 <-> Cobyrinate  (cytosol_0)
   Genes: ((kb|g.210635.CDS.299 or kb|g.210635.CDS.2638)) or ((kb|g.210635.CDS.3878))

22. cobyrinate L glutamine amido ligase ADP forming, EC 6.3.5.11
   2 H2O + 2 ATP + 2 L-Glutamine + Cobyrinate <-> 2 ADP + 2 Phosphate + 2 L-Glutamate + 2 H+ + Cob(II)yrinate diamide  (cytosol_0)
   Genes: kb|g.210635.CDS.3229

23. L-Glutamate:tRNA(Glu) ligase (AMP-forming), EC 6.1.1.17, 6.1.1.24
   ATP + L-Glutamate + tRNA-Glu -> PPi + AMP + H+ + L-Glutamyl-tRNA-Glu  (cytosol_0)
   Genes: kb|g.210635.CDS.2328

24. L glutamate semialdehyde NADP oxidoreductaseL glutamyl tRNAGlu forming, EC 1.2.1.70
   NADPH + H+ + L-Glutamyl-tRNA-Glu <-> NADP + L-Glutamate1-semialdehyde + tRNA-Glu  (cytosol_0)
   Genes: kb|g.210635.CDS.1061

25. (S)-4-Amino-5-oxopentanoate 4,5-aminomutase, EC 5.4.3.8
   5-Aminolevulinate <-> L-Glutamate1-semialdehyde  (cytosol_0)
   Genes: kb|g.210635.CDS.3106 or kb|g.210635.CDS.5375

26. adenosylcobyric acid synthase (glutamine-hydrolysing), EC 6.3.5.10
   4 H2O + 4 ATP + 4 L-Glutamine + Adenosyl cobyrinate diamide <-> 4 ADP + 4 Phosphate + 4 L-Glutamate + 4 H+ + Adenosylcobyric acid  (cytosol_0)
   Genes: kb|g.210635.CDS.4212

27. adenosylcobyric acid:(R)-1-aminopropan-2-yl phosphate ligase, EC 6.3.1.10
   ATP + (R)-1-Aminopropan-2-yl phosphate + Adenosylcobyric acid <-> ADP + Phosphate + H+ + Adenosyl cobinamide phosphate  (cytosol_0)
   Genes: kb|g.210635.CDS.5337

28. Adenosyl cobinamide kinase, EC 2.7.1.156
   ATP + Adenosyl cobinamide <-> ADP + H+ + Adenosyl cobinamide phosphate  (cytosol_0)
   Genes: kb|g.210635.CDS.5062

29. Adenosyl cobinamide phosphate guanyltransferase, EC 2.7.7.62
   GTP + Adenosyl cobinamide phosphate <-> PPi + H+ + Adenosylcobinamide-GDP  (cytosol_0)
   Genes: kb|g.210635.CDS.5062

30. Adenosylcobalamin 5'-phosphate synthase, EC 2.7.8.26
   alpha-Ribazole + Adenosylcobinamide-GDP <-> H+ + GMP + Calomide  (cytosol_0)
   Genes: kb|g.210635.CDS.4528

31. rxn04413, EC 2.7.1.156
   GTP + Adenosyl cobinamide <-> GDP + H+ + Adenosyl cobinamide phosphate  (cytosol_0)
   Genes: kb|g.210635.CDS.5062

32. adenosylcobyric acid:(R)-1-aminopropan-2-ol ligase (ADP-forming), EC 6.3.1.10
   ATP + 1-Aminopropan-2-ol + Adenosylcobyric acid <-> ADP + Phosphate + H+ + Adenosyl cobinamide  (cytosol_0)
   Genes: kb|g.210635.CDS.5337

33. ATP:cobinamide Cobeta-adenosyltransferase, EC 2.5.1.17
   ATP + H+ + Cobinamide <-> Triphosphate + Adenosyl cobinamide  (cytosol_0)
   Genes: kb|g.210635.CDS.736

34. ATP:cob(I)yrinic acid-a,c-diamide Cobeta-adenosyltransferase, EC 2.5.1.17
   ATP + H+ + Cob(I)yrinate diamide <-> Triphosphate + Adenosyl cobyrinate diamide  (cytosol_0)
   Genes: kb|g.210635.CDS.736

35. precorrin-6A reductase, EC 1.3.1.54
   NADPH + H+ + Cobalt-precorrin 6 <-> NADP + Cobalt-precorrin 6B  (cytosol_0)
   Genes: kb|g.210635.CDS.3658

36. Precorrin 8X 11,12-methylmutase, EC 5.4.1.2, 5.4.99.61
   3 H+ + Precorrin 8 <-> Hydrogenobyrinate  (cytosol_0)
   Genes: ((kb|g.210635.CDS.2638 or kb|g.210635.CDS.299)) or ((kb|g.210635.CDS.3878))

37. cobalt precorrin 5A acylhydrolase, EC 3.7.1.12
   H2O + Cobalt-precorrin 5 <-> Acetaldehyde + Cobalt-precorrin 5B  (cytosol_0)
   Genes: kb|g.210635.CDS.1729

38. 5 aminolevulinate hydro lyase adding 5 aminolevulinate and cyclizing porphobilinogen forming, EC 4.2.1.24
   2 5-Aminolevulinate -> 2 H2O + H+ + Porphobilinogen  (cytosol_0)
   Genes: kb|g.210635.CDS.1496

39. porphobilinogen 4 2 carboxyethyl 3 carboxymethylpyrrol 2 ylmethyltransferase hydrolysing, EC 2.5.1.61, 4.3.1.8
   H2O + 4 Porphobilinogen -> 4 NH3 + Hydroxymethylbilane  (cytosol_0)
   Genes: kb|g.210635.CDS.1156

40. Hydroxymethylbilane hydro-lyase(cyclizing), EC 4.2.1.75
   Hydroxymethylbilane <-> H2O + UroporphyrinogenIII  (cytosol_0)
   Genes: kb|g.210635.CDS.1088

41. Uroporphyrinogen-III carboxy-lyase, EC 4.1.1.37
   4 H+ + UroporphyrinogenIII <-> 4 CO2 + CoproporphyrinogenIII  (cytosol_0)
   Genes: kb|g.210635.CDS.2924

42. Coproporphyrinogen:oxygen oxidoreductase(decarboxylating), EC 1.3.3.3
   O2 + 2 H+ + CoproporphyrinogenIII <-> 2 H2O + 2 CO2 + ProtoporphyrinogenIX  (cytosol_0)
   Genes: kb|g.210635.CDS.237

43. Protoporphyrinogen-IX:oxygen oxidoreductase, EC 1.3.3.4
   3 O2 + 2 ProtoporphyrinogenIX <-> 6 H2O + 2 Protoporphyrin  (cytosol_0)
   Genes: kb|g.210635.CDS.4869

44. Magnesium protoporphyrin IX chelatase, EC 6.6.1.1
   H2O + ATP + Mg + Protoporphyrin <-> ADP + Phosphate + 3 H+ + Mg-protoporphyrin IX  (cytosol_0)
   Genes: ((kb|g.210635.CDS.2042)) or ((kb|g.210635.CDS.34 or kb|g.210635.CDS.304)) or ((kb|g.210635.CDS.1405))

45. protoheme ferro lyase protoporphyrin forming, EC 4.99.1.1
   Protoporphyrin + Fe2+ <-> Heme + 2 H+  (cytosol_0)
   Genes: kb|g.210635.CDS.215 or kb|g.210635.CDS.101

46. protoheme IX farnesyltransferase, EC 2.5.1.-
   H2O + Heme + Farnesyldiphosphate <-> PPi + H+ + hemeO  (cytosol_0)
   Genes: kb|g.210635.CDS.557

47. L-threonine-O-3-phosphate carboxy-lyase, EC 4.1.1.81
   H+ + L-Threonine phosphate -> CO2 + (R)-1-Aminopropan-2-yl phosphate  (cytosol_0)
   Genes: kb|g.210635.CDS.2044

48. Fe(II):oxygen oxidoreductase, EC 1.16.3.1
   O2 + 4 H+ + 4 Fe2+ <-> 2 H2O + 4 fe3  (cytosol_0)
   Genes: kb|g.210635.CDS.2567 or kb|g.210635.CDS.3957

49. Nicotinate nucleotide dimethylbenzimidazole phospho D ribosyltransferase, EC 2.4.2.21
   Nicotinate ribonucleotide + Dimethylbenzimidazole <-> H+ + Niacin + alpha-Ribazole 5'-phosphate  (cytosol_0)
   Genes: kb|g.210635.CDS.1579

50. alpha-ribazole 5-phosphate phosphatase, EC 3.1.3.73
   H2O + alpha-Ribazole 5'-phosphate -> Phosphate + alpha-Ribazole  (cytosol_0)
   Genes: kb|g.210635.CDS.4042

51. precorrin-6Y:NADP+ oxidoreductase, EC 1.3.1.54
   NADP + Precorrin 6B <-> NADPH + H+ + Precorrin 6A  (cytosol_0)
   Genes: kb|g.210635.CDS.3658

52. S-Adenosyl-L-methionine:uroporphyrin-III C-methyltransferase, EC 1.3.1.76
   NAD + Precorrin 2 -> Sirohydrochlorin + NADH + 2 H+  (cytosol_0)
   Genes: unknown gene

53. sirohydrochlorin cobalt-lyase, EC 4.99.1.3
   Co2+ + Sirohydrochlorin <-> 2 H+ + Cobalt-precorrin 2  (cytosol_0)
   Genes: kb|g.210635.CDS.1418 or kb|g.210635.CDS.5060

54. S-Adenosyl-L-methionine:uroporphyrin-III C-methyltransferase, EC 4.99.1.4
   Fe2+ + Sirohydrochlorin -> 2 H+ + Siroheme  (cytosol_0)
   Genes: unknown gene

Genes: kb|g.210635.CDS.2042, kb|g.210635.CDS.34, kb|g.210635.CDS.304, kb|g.210635.CDS.1405, kb|g.210635.CDS.2924, kb|g.210635.CDS.3161, kb|g.210635.CDS.4415, kb|g.210635.CDS.3247, kb|g.210635.CDS.3925, kb|g.210635.CDS.1973, kb|g.210635.CDS.2876, kb|g.210635.CDS.5337, kb|g.210635.CDS.2709, kb|g.210635.CDS.1156, kb|g.210635.CDS.1088, kb|g.210635.CDS.736, kb|g.210635.CDS.5210, kb|g.210635.CDS.2328, kb|g.210635.CDS.1496, kb|g.210635.CDS.2044, kb|g.210635.CDS.5062, kb|g.210635.CDS.3106, kb|g.210635.CDS.5375, kb|g.210635.CDS.4212, kb|g.210635.CDS.4912, kb|g.210635.CDS.299, kb|g.210635.CDS.2638, kb|g.210635.CDS.3878, kb|g.210635.CDS.3237, kb|g.210635.CDS.557, kb|g.210635.CDS.1729, kb|g.210635.CDS.5661, kb|g.210635.CDS.867, kb|g.210635.CDS.4458, kb|g.210635.CDS.1418, kb|g.210635.CDS.5060, kb|g.210635.CDS.3370, kb|g.210635.CDS.4042, kb|g.210635.CDS.237, kb|g.210635.CDS.4528, kb|g.210635.CDS.4869, kb|g.210635.CDS.3229, kb|g.210635.CDS.2567, kb|g.210635.CDS.3957, kb|g.210635.CDS.1579, kb|g.210635.CDS.3658, kb|g.210635.CDS.1061, kb|g.210635.CDS.215, kb|g.210635.CDS.101, kb|g.210635.CDS.717